AGORA2 Staphylococcus aureus subsp aureus A017934 97: Nucleotide salvage pathway
Organism: Staphylococcus aureus subsp aureus A017934 97
4 reactions and 4 genes.

- Adenine + 5-Phospho-alpha-D-ribose 1-diphosphate => AMP + Diphosphate in the cytosol. Adenine Phosphoribosyltransferase (EC 2.4.2.7, 2.4.2.8), encoded by SHAG_RS11105.
- Guanine + 5-Phospho-alpha-D-ribose 1-diphosphate => GMP + Diphosphate in the cytosol. Guanine Phosphoribosyltransferase (EC 2.4.2.22, 2.4.2.7, 2.4.2.8), encoded by SHAG_RS05745.
- Hypoxanthine + 5-Phospho-alpha-D-ribose 1-diphosphate => IMP + Diphosphate in the cytosol. Hypoxanthine Phosphoribosyltransferase (Hypoxanthine) (EC 2.4.2.8), encoded by SHAG_RS05745.
- 5-Phospho-alpha-D-ribose 1-diphosphate + uracil => Diphosphate + UMP in the cytosol. uracil phosphoribosyltransferase (EC 2.4.2.9), encoded by SHAG_RS08890 and (SHAG_RS13690 or SHAG_RS08890).